A KEGG organism pathway
Organism: Salmonella enterica subsp. enterica serovar Heidelberg 41578 (Prokaryotes > Bacteria > Enterobacteria > Salmonella)
The steps and any description are KEGG's general ones. This genome's genes are matched to them by orthology.

Reaction sequence 1:
Step 1: beta-D-Glucose 6-phosphate => D-Glucono-1,5-lactone 6-phosphate. beta-D-Glucose 6-phosphate + NADP+ <=> D-Glucono-1,5-lactone 6-phosphate + NADPH + H+ (R02736, EC 1.1.1.363, 1.1.1.49). Catalysed by glucose-6-phosphate 1-dehydrogenase: SEEH1578_18740. Alternatively: beta-D-Glucose 6-phosphate + NAD+ <=> D-Glucono-1,5-lactone 6-phosphate + NADH + H+ (R10907, EC 1.1.1.363). Catalysed by glucose-6-phosphate 1-dehydrogenase: SEEH1578_18740.
Step 2: D-Glucono-1,5-lactone 6-phosphate => 6-Phospho-D-gluconate. D-Glucono-1,5-lactone 6-phosphate + H2O <=> 6-Phospho-D-gluconate (R02035, EC 3.1.1.31). Catalysed by 6-phosphogluconolactonase: SEEH1578_13315.
Step 3: 6-Phospho-D-gluconate => D-Ribulose 5-phosphate. 6-Phospho-D-gluconate + NADP+ <=> D-Ribulose 5-phosphate + CO2 + NADPH + H+ (R01528, EC 1.1.1.44). Catalysed by 6-phosphogluconate dehydrogenase: SEEH1578_19685. Alternatively: 6-Phospho-D-gluconate + NAD+ <=> D-Ribulose 5-phosphate + CO2 + NADH + H+ (R10221, EC 1.1.1.343). Catalysed by 6-phosphogluconate dehydrogenase: SEEH1578_19685.
Step 4: D-Ribulose 5-phosphate <=> D-Xylulose 5-phosphate (R01529, EC 5.1.3.1). Catalysed by ribulose-phosphate 3-epimerase: SEEH1578_01235, SEEH1578_03495, SEEH1578_06665.
Step 5: From the product of step 3: D-Ribulose 5-phosphate <=> D-Ribose 5-phosphate. D-Ribose 5-phosphate <=> D-Ribulose 5-phosphate (R01056, EC 5.3.1.6). Catalysed by ribose 5-phosphate isomerase A: SEEH1578_01435; ribose 5-phosphate isomerase B: SEEH1578_01260.
Step 6: D-Ribose 5-phosphate + D-Xylulose 5-phosphate <=> Sedoheptulose 7-phosphate + D-Glyceraldehyde 3-phosphate. Sedoheptulose 7-phosphate + D-Glyceraldehyde 3-phosphate <=> D-Ribose 5-phosphate + D-Xylulose 5-phosphate (R01641, EC 2.2.1.1). Catalysed by transketolase: SEEH1578_01500, SEEH1578_20970, SEEH1578_20975, SEEH1578_21685.
Step 7: Sedoheptulose 7-phosphate + D-Glyceraldehyde 3-phosphate <=> D-Erythrose 4-phosphate + D-Fructose 6-phosphate (R08575, EC 2.2.1.2). Catalysed by transaldolase: SEEH1578_09065, SEEH1578_21680.
Step 8: D-Erythrose 4-phosphate + D-Xylulose 5-phosphate <=> D-Fructose 6-phosphate + D-Glyceraldehyde 3-phosphate. D-Fructose 6-phosphate + D-Glyceraldehyde 3-phosphate <=> D-Erythrose 4-phosphate + D-Xylulose 5-phosphate (R01067, EC 2.2.1.1). Catalysed by transketolase: SEEH1578_01500, SEEH1578_20970, SEEH1578_20975, SEEH1578_21685.
Step 9: D-Fructose 6-phosphate <=> alpha-D-Glucose 6-phosphate. alpha-D-Glucose 6-phosphate <=> D-Fructose 6-phosphate (R13199, EC 5.3.1.9). Catalysed by glucose-6-phosphate isomerase: pgi (SEEH1578_07275); glucose-6-phosphate isomerase, archaeal: SEEH1578_22585.
Step 10: alpha-D-Glucose 6-phosphate <=> beta-D-Glucose 6-phosphate (R02739, EC 5.3.1.9). Catalysed by glucose-6-phosphate isomerase: pgi; glucose-6-phosphate isomerase, archaeal: SEEH1578_22585.

Reaction sequence 2:
Step 1: alpha-D-Glucose => alpha-D-Glucose 6-phosphate. ATP + alpha-D-Glucose <=> ADP + alpha-D-Glucose 6-phosphate (R01786, EC 2.7.1.2). Catalysed by glucokinase: glk (SEEH1578_21355).
Step 2: alpha-D-Glucose 6-phosphate <=> D-Fructose 6-phosphate. Reaction R13199 (pgi, SEEH1578_22585), as in step 9 of reaction sequence 1.
Step 3: D-Fructose 6-phosphate => D-Fructose 1,6-bisphosphate. ATP + D-Fructose 6-phosphate <=> ADP + D-Fructose 1,6-bisphosphate (R00756, EC 2.7.1.11). Catalysed by 6-phosphofructokinase 2: SEEH1578_15860.
Step 4: D-Fructose 1,6-bisphosphate <=> Glycerone phosphate + D-Glyceraldehyde 3-phosphate (R01068, EC 4.1.2.13). Catalysed by fructose-bisphosphate aldolase, class II: SEEH1578_01460; fructose-bisphosphate aldolase, class I: SEEH1578_19975.
Step 5: Glycerone phosphate <=> D-Glyceraldehyde 3-phosphate. D-Glyceraldehyde 3-phosphate <=> Glycerone phosphate (R01015, EC 5.3.1.1). Catalysed by triosephosphate isomerase (TIM): tpiA (SEEH1578_06670).
Step 6: D-Glyceraldehyde 3-phosphate <=> 3-Phospho-D-glyceroyl phosphate. D-Glyceraldehyde 3-phosphate + Orthophosphate + NAD+ <=> 3-Phospho-D-glyceroyl phosphate + NADH + H+ (R01061, EC 1.2.1.12). Catalysed by glyceraldehyde 3-phosphate dehydrogenase (phosphorylating): gapA (SEEH1578_15680).
Step 7: 3-Phospho-D-glyceroyl phosphate <=> 3-Phospho-D-glycerate. ATP + 3-Phospho-D-glycerate <=> ADP + 3-Phospho-D-glyceroyl phosphate (R01512, EC 2.7.2.3). Catalysed by phosphoglycerate kinase: pgk (SEEH1578_01465).
Step 8: 3-Phospho-D-glycerate <=> 2-Phospho-D-glycerate. 2-Phospho-D-glycerate <=> 3-Phospho-D-glycerate (R01518, EC 5.4.2.11, 5.4.2.12). Catalysed by 2,3-bisphosphoglycerate-dependent phosphoglycerate mutase: gpmA (SEEH1578_13250); 2,3-bisphosphoglycerate-independent phosphoglycerate mutase: SEEH1578_04605; 2,3-bisphosphoglycerate-dependent phosphoglycerate mutase: SEEH1578_08965.
Step 9: 2-Phospho-D-glycerate <=> Phosphoenolpyruvate. 2-Phospho-D-glycerate <=> Phosphoenolpyruvate + H2O (R00658, EC 4.2.1.11). Catalysed by enolase 1/2/3: eno (SEEH1578_00770).
Step 10: Phosphoenolpyruvate => Pyruvate. ATP + Pyruvate <=> ADP + Phosphoenolpyruvate (R00200, EC 2.7.1.40). Catalysed by pyruvate kinase: SEEH1578_16120, SEEH1578_18750.

Reaction sequence 3:
Step 1: Acetyl-CoA + Oxaloacetate <=> Citrate. Citrate + CoA <=> Acetyl-CoA + H2O + Oxaloacetate (R00351, EC 2.3.3.1, 2.3.3.5). Catalysed by citrate synthase: gltA (SEEH1578_13055); 2-methylcitrate synthase: SEEH1578_11265.
Step 2: Citrate => Isocitrate. Citrate <=> cis-Aconitate + H2O (R01325, EC 4.2.1.3). Catalysed by aconitate hydratase: SEEH1578_17825; aconitate hydratase 2 / 2-methylisocitrate dehydratase: SEEH1578_09830. Then: Isocitrate <=> cis-Aconitate + H2O (R01900, EC 4.2.1.3). Catalysed by aconitate hydratase: SEEH1578_17825; aconitate hydratase 2 / 2-methylisocitrate dehydratase: SEEH1578_09830. Alternatively: Citrate <=> Isocitrate (R01324, EC 4.2.1.3). Catalysed by aconitate hydratase: SEEH1578_17825; aconitate hydratase 2 / 2-methylisocitrate dehydratase: SEEH1578_09830.
Step 3: Isocitrate => 2-Oxoglutarate. Isocitrate + NADP+ <=> Oxalosuccinate + NADPH + H+ (R01899, EC 1.1.1.42). Catalysed by isocitrate dehydrogenase: SEEH1578_15425. Then: Oxalosuccinate <=> 2-Oxoglutarate + CO2 (R00268, EC 1.1.1.42). Catalysed by isocitrate dehydrogenase: SEEH1578_15425. Alternatively: Isocitrate + NADP+ <=> 2-Oxoglutarate + CO2 + NADPH + H+ (R00267, EC 1.1.1.42). Catalysed by isocitrate dehydrogenase: SEEH1578_15425.
Step 4: 2-Oxoglutarate + Enzyme N6-(lipoyl)lysine => [Dihydrolipoyllysine-residue succinyltransferase] S-succinyldihydrolipoyllysine. 2-Oxoglutarate + Thiamin diphosphate <=> 3-Carboxy-1-hydroxypropyl-ThPP + CO2 (R00621, EC 1.2.4.2). Catalysed by 2-oxoglutarate dehydrogenase E1 component: sucA (SEEH1578_13080). Then: 3-Carboxy-1-hydroxypropyl-ThPP + Enzyme N6-(lipoyl)lysine <=> [Dihydrolipoyllysine-residue succinyltransferase] S-succinyldihydrolipoyllysine + Thiamin diphosphate (R03316, EC 1.2.4.2). Catalysed by 2-oxoglutarate dehydrogenase E1 component: sucA. Alternatively: 2-Oxoglutarate + Enzyme N6-(lipoyl)lysine <=> [Dihydrolipoyllysine-residue succinyltransferase] S-succinyldihydrolipoyllysine + CO2 (R01700, EC 1.2.4.2). Catalysed by 2-oxoglutarate dehydrogenase E1 component: sucA.
Step 5: [Dihydrolipoyllysine-residue succinyltransferase] S-succinyldihydrolipoyllysine => Succinyl-CoA + Enzyme N6-(dihydrolipoyl)lysine. Succinyl-CoA + Enzyme N6-(dihydrolipoyl)lysine <=> CoA + [Dihydrolipoyllysine-residue succinyltransferase] S-succinyldihydrolipoyllysine (R02570, EC 2.3.1.61). Catalysed by 2-oxoglutarate dehydrogenase E2 component (dihydrolipoamide succinyltransferase): SEEH1578_13085.
Step 6: Enzyme N6-(dihydrolipoyl)lysine => Enzyme N6-(lipoyl)lysine. Enzyme N6-(dihydrolipoyl)lysine + NAD+ <=> Enzyme N6-(lipoyl)lysine + NADH + H+ (R07618, EC 1.8.1.4). Catalysed by dihydrolipoyl dehydrogenase: SEEH1578_09810.
Step 7: Succinyl-CoA <=> Succinate. ATP + Succinate + CoA <=> ADP + Orthophosphate + Succinyl-CoA (R00405, EC 6.2.1.5). Catalysed by succinyl-CoA synthetase alpha subunit: SEEH1578_13095; succinyl-CoA synthetase beta subunit: sucC (SEEH1578_13090).
Step 8: Succinate <=> Fumarate. Quinone + Succinate <=> Hydroquinone + Fumarate (R02164, EC 1.3.5.1). Catalysed by succinate dehydrogenase flavoprotein subunit: sdhA (SEEH1578_13070); succinate dehydrogenase iron-sulfur subunit: sdhB (SEEH1578_13075); succinate dehydrogenase cytochrome b subunit: sdhC (SEEH1578_13060); succinate dehydrogenase membrane anchor subunit: sdhD (SEEH1578_13065); succinate dehydrogenase flavoprotein subunit: SEEH1578_07900; succinate dehydrogenase iron-sulfur subunit: SEEH1578_07895; succinate dehydrogenase subunit C: SEEH1578_07890; succinate dehydrogenase subunit D: SEEH1578_07885.
Step 9: Fumarate <=> (S)-Malate. (S)-Malate <=> Fumarate + H2O (R01082, EC 4.2.1.2). Catalysed by fumarate hydratase, class I: SEEH1578_07680, SEEH1578_16560; fumarate hydratase subunit alpha: SEEH1578_13195; fumarate hydratase subunit beta: SEEH1578_13190; fumarate hydratase, class II: fumC (SEEH1578_16565).
Step 10: (S)-Malate <=> Oxaloacetate. (S)-Malate + NAD+ <=> Oxaloacetate + NADH + H+ (R00342, EC 1.1.1.37). Catalysed by malate dehydrogenase: SEEH1578_02895.

Reaction sequence 4 (genes listed for only part of it):
Step 1: Oxaloacetate + Propanoyl-CoA <=> 2-Methylcitrate. 2-Methylcitrate + CoA <=> Propanoyl-CoA + Oxaloacetate + H2O (R00931, EC 2.3.3.5). Catalysed by 2-methylcitrate synthase: SEEH1578_11265.
Step 2: 2-Methylcitrate => 2-Methyl-trans-aconitate. Reaction R11263. No gene is listed for this step.
Step 3: 2-Methyl-trans-aconitate => (Z)-But-2-ene-1,2,3-tricarboxylate. Reaction R11264. No gene is listed for this step.
Alternative to steps 2-3: 2-Methylcitrate => (Z)-But-2-ene-1,2,3-tricarboxylate. 2-Methylcitrate <=> (Z)-But-2-ene-1,2,3-tricarboxylate + H2O (R04424, EC 4.2.1.79). Catalysed by 2-methylcitrate dehydratase: prpD (SEEH1578_11270).
Step 4: (Z)-But-2-ene-1,2,3-tricarboxylate <=> (2S,3R)-3-Hydroxybutane-1,2,3-tricarboxylate. (2S,3R)-3-Hydroxybutane-1,2,3-tricarboxylate <=> (Z)-But-2-ene-1,2,3-tricarboxylate + H2O (R04425, EC 4.2.1.99). Catalysed by aconitate hydratase 2 / 2-methylisocitrate dehydratase: SEEH1578_09830; aconitate hydratase A / 2-methylisocitrate dehydratase: SEEH1578_17825.
Step 5: (2S,3R)-3-Hydroxybutane-1,2,3-tricarboxylate <=> Succinate. (2S,3R)-3-Hydroxybutane-1,2,3-tricarboxylate <=> Pyruvate + Succinate (R00409, EC 4.1.3.30). Catalysed by isocitrate/methylisocitrate lyase: SEEH1578_07080; methylisocitrate lyase: prpB (SEEH1578_11260).
Step 6: Succinate <=> Fumarate. Reaction R02164 (sdhA, sdhB, sdhC, sdhD, SEEH1578_07900, SEEH1578_07895, SEEH1578_07890, SEEH1578_07885), as in step 8 of reaction sequence 3.
Step 7: Fumarate <=> (S)-Malate. Reaction R01082 (SEEH1578_07680, SEEH1578_16560, SEEH1578_13195, SEEH1578_13190, fumC), as in step 9 of reaction sequence 3.
Step 8: (S)-Malate <=> Oxaloacetate. Reaction R00342 (SEEH1578_02895), as in step 10 of reaction sequence 3.

Reaction sequence 5:
Step 1: D-Ribulose 5-phosphate + Formaldehyde <=> D-arabino-Hex-3-ulose 6-phosphate (R05338, EC 4.1.2.43). Catalysed by 3-hexulose-6-phosphate synthase: SEEH1578_22575.
Step 2: D-arabino-Hex-3-ulose 6-phosphate <=> D-Fructose 6-phosphate (R05339, EC 5.3.1.27). Catalysed by 6-phospho-3-hexuloisomerase: SEEH1578_01225, SEEH1578_22580.
Step 3: D-Fructose 6-phosphate => D-Fructose 1,6-bisphosphate. Reaction R00756 (SEEH1578_15860), as in step 3 of reaction sequence 2.
Step 4: D-Fructose 1,6-bisphosphate <=> D-Glyceraldehyde 3-phosphate. Reaction R01068 (SEEH1578_01460, SEEH1578_19975), as in step 4 of reaction sequence 2.

Reaction sequence 6:
Step 1: Acetyl-CoA + Oxaloacetate <=> Citrate. Reaction R00351 (gltA, SEEH1578_11265), as in step 1 of reaction sequence 3.
Step 2: Citrate => cis-Aconitate. Reaction R01325 (SEEH1578_17825, SEEH1578_09830), as in step 2 of reaction sequence 3.
Step 3: cis-Aconitate => Isocitrate. Reaction R01900 (SEEH1578_17825, SEEH1578_09830), as in step 2 of reaction sequence 3.
Step 4: Isocitrate => Glyoxylate. Isocitrate <=> Succinate + Glyoxylate (R00479, EC 4.1.3.1). Catalysed by isocitrate/methylisocitrate lyase: SEEH1578_07080.
Step 5: Acetyl-CoA + Glyoxylate <=> (S)-Malate. (S)-Malate + CoA <=> Acetyl-CoA + H2O + Glyoxylate (R00472, EC 2.3.3.9). Catalysed by malate synthase: SEEH1578_07075.
Step 6: (S)-Malate <=> Oxaloacetate. Reaction R00342 (SEEH1578_02895), as in step 10 of reaction sequence 3.

Reaction sequence 7:
Step 1: beta-D-Glucose 6-phosphate => D-Glucono-1,5-lactone 6-phosphate. Reaction R02736 (SEEH1578_18740), as in step 1 of reaction sequence 1.
Step 2: D-Glucono-1,5-lactone 6-phosphate => 6-Phospho-D-gluconate. Reaction R02035 (SEEH1578_13315), as in step 2 of reaction sequence 1.
Step 3: 6-Phospho-D-gluconate => 2-Dehydro-3-deoxy-6-phospho-D-gluconate. 6-Phospho-D-gluconate <=> 2-Dehydro-3-deoxy-6-phospho-D-gluconate + H2O (R02036, EC 4.2.1.12). Catalysed by phosphogluconate dehydratase: SEEH1578_18735.
Step 4: 2-Dehydro-3-deoxy-6-phospho-D-gluconate <=> D-Glyceraldehyde 3-phosphate + Pyruvate (R05605, EC 4.1.2.14). Catalysed by 2-dehydro-3-deoxyphosphogluconate aldolase / (4S)-4-hydroxy-2-oxoglutarate aldolase: SEEH1578_18730.

Reaction sequence 8:
Step 1: Glycine + Lipoylprotein <=> [Protein]-S8-aminomethyldihydrolipoyllysine + CO2 (R03425, EC 1.4.4.2). Catalysed by glycine cleavage system P protein (glycine dehydrogenase): SEEH1578_01385.
Step 2: [Protein]-S8-aminomethyldihydrolipoyllysine + Tetrahydrofolate <=> Dihydrolipoylprotein + 5,10-Methylenetetrahydrofolate + Ammonia (R04125, EC 2.1.2.10). Catalysed by glycine cleavage system T protein (aminomethyltransferase): gcvT (SEEH1578_01395).
Step 3: Dihydrolipoylprotein => Lipoylprotein. Dihydrolipoylprotein + NAD+ <=> Lipoylprotein + NADH + H+ (R03815, EC 1.8.1.4). Catalysed by dihydrolipoyl dehydrogenase: SEEH1578_09810.
Step 4: From the substrate of step 2: Glycine + Tetrahydrofolate => Ammonia + 5,10-Methylenetetrahydrofolate. Glycine + Tetrahydrofolate + NAD+ <=> 5,10-Methylenetetrahydrofolate + Ammonia + CO2 + NADH + H+ (R01221, EC 1.4.1.27). Catalysed by glycine cleavage system P protein (glycine dehydrogenase): SEEH1578_01385; dihydrolipoyl dehydrogenase: SEEH1578_09810; glycine cleavage system T protein (aminomethyltransferase): gcvT; glycine cleavage system H protein: SEEH1578_01390.

Reaction sequence 9:
Step 1: 3-Phospho-D-glycerate => 3-Phosphonooxypyruvate. 3-Phospho-D-glycerate + NAD+ <=> 3-Phosphonooxypyruvate + NADH + H+ (R01513, EC 1.1.1.95). Catalysed by D-3-phosphoglycerate dehydrogenase / 2-oxoglutarate reductase: SEEH1578_01430.
Step 2: 3-Phosphonooxypyruvate => O-Phospho-L-serine. O-Phospho-L-serine + 2-Oxoglutarate <=> 3-Phosphonooxypyruvate + L-Glutamate (R04173, EC 2.6.1.52). Catalysed by phosphoserine aminotransferase: SEEH1578_14085.
Step 3: O-Phospho-L-serine => L-Serine. O-Phospho-L-serine + H2O <=> L-Serine + Orthophosphate (R00582, EC 3.1.3.3). Catalysed by phosphoserine phosphatase: serB (SEEH1578_08930).

Reaction sequence 10:
Step 1: Pyruvate + Thiamin diphosphate => 2-(alpha-Hydroxyethyl)thiamine diphosphate. Pyruvate + Thiamin diphosphate <=> 2-(alpha-Hydroxyethyl)thiamine diphosphate + CO2 (R00014, EC 1.2.4.1). Catalysed by pyruvate dehydrogenase E1 component: aceE (SEEH1578_09800).
Step 2: 2-(alpha-Hydroxyethyl)thiamine diphosphate + Enzyme N6-(lipoyl)lysine <=> [Dihydrolipoyllysine-residue acetyltransferase] S-acetyldihydrolipoyllysine + Thiamin diphosphate (R03270, EC 1.2.4.1). Catalysed by pyruvate dehydrogenase E1 component: aceE.
Step 3: [Dihydrolipoyllysine-residue acetyltransferase] S-acetyldihydrolipoyllysine => Acetyl-CoA + Enzyme N6-(dihydrolipoyl)lysine. Acetyl-CoA + Enzyme N6-(dihydrolipoyl)lysine <=> CoA + [Dihydrolipoyllysine-residue acetyltransferase] S-acetyldihydrolipoyllysine (R02569, EC 2.3.1.12). Catalysed by pyruvate dehydrogenase E2 component (dihydrolipoyllysine-residue acetyltransferase): aceF (SEEH1578_09805).
Alternative to steps 1-3: Pyruvate => Acetyl-CoA. Pyruvate + CoA + NAD+ <=> Acetyl-CoA + CO2 + NADH + H+ (R00209, EC 1.2.1.104). Catalysed by pyruvate dehydrogenase E1 component: aceE; dihydrolipoyl dehydrogenase: SEEH1578_09810; pyruvate dehydrogenase E2 component (dihydrolipoyllysine-residue acetyltransferase): aceF. Alternatively: 2 Reduced ferredoxin + Acetyl-CoA + CO2 + 2 H+ <=> 2 Oxidized ferredoxin + Pyruvate + CoA (R01196, EC 1.2.7.1). Catalysed by pyruvate-ferredoxin/flavodoxin oxidoreductase: SEEH1578_17500. Alternatively: Pyruvate + CoA + Oxidized flavodoxin <=> Acetyl-CoA + CO2 + Reduced flavodoxin (R10866, EC 1.2.8.1). Catalysed by pyruvate-ferredoxin/flavodoxin oxidoreductase: SEEH1578_17500.
Step 4: Enzyme N6-(dihydrolipoyl)lysine => Enzyme N6-(lipoyl)lysine. Reaction R07618 (SEEH1578_09810), as in step 6 of reaction sequence 3.

Reaction sequence 11:
Step 1: L-Serine => O-Acetyl-L-serine. L-Serine + Acetyl-CoA <=> O-Acetyl-L-serine + CoA (R00586, EC 2.3.1.30). Catalysed by serine O-acetyltransferase: cysE (SEEH1578_04580).
Step 2: O-Acetyl-L-serine + Hydrogen sulfide => L-Cysteine. O-Acetyl-L-serine + Hydrogen sulfide <=> L-Cysteine + Acetate (R00897, EC 2.5.1.47). Catalysed by cysteine synthase: SEEH1578_11720, SEEH1578_21465.

Reaction sequence 12:
Step 1: Acetyl-CoA <=> Acetyl phosphate. Acetyl-CoA + Orthophosphate <=> CoA + Acetyl phosphate (R00230, EC 2.3.1.8). Catalysed by phosphate acetyltransferase: SEEH1578_20960.
Step 2: Acetyl phosphate <=> Acetate. ATP + Acetate <=> ADP + Acetyl phosphate (R00315, EC 2.7.2.1). Catalysed by acetate kinase: SEEH1578_20955.

Reaction sequence 13 (genes listed for only part of it):
Step 1: CO2 + D-Ribulose 1,5-bisphosphate => 3-Phospho-D-glycerate. Reaction R00024. No gene is listed for this step.
Step 2: 3-Phospho-D-glycerate <=> 3-Phospho-D-glyceroyl phosphate. Reaction R01512 (pgk), as in step 7 of reaction sequence 2.
Step 3: 3-Phospho-D-glyceroyl phosphate <=> D-Glyceraldehyde 3-phosphate. Reaction R01061 (gapA), as in step 6 of reaction sequence 2.
Step 4: D-Glyceraldehyde 3-phosphate <=> Glycerone phosphate. Reaction R01015 (tpiA), as in step 5 of reaction sequence 2.
Step 5: D-Glyceraldehyde 3-phosphate + Glycerone phosphate <=> D-Fructose 1,6-bisphosphate. Reaction R01068 (SEEH1578_01460, SEEH1578_19975), as in step 4 of reaction sequence 2.
Step 6: D-Fructose 1,6-bisphosphate => D-Fructose 6-phosphate. D-Fructose 1,6-bisphosphate + H2O <=> D-Fructose 6-phosphate + Orthophosphate (R00762, EC 3.1.3.11). Catalysed by fructose-1,6-bisphosphatase II: glpX (SEEH1578_06690); fructose-1,6-bisphosphatase I: SEEH1578_08240.
Step 7: D-Fructose 6-phosphate + D-Glyceraldehyde 3-phosphate <=> D-Erythrose 4-phosphate + D-Xylulose 5-phosphate. Reaction R01067 (SEEH1578_01500, SEEH1578_20970, SEEH1578_20975, SEEH1578_21685), as in step 8 of reaction sequence 1.
Step 8: D-Erythrose 4-phosphate + Glycerone phosphate => Sedoheptulose 1,7-bisphosphate. Sedoheptulose 1,7-bisphosphate <=> Glycerone phosphate + D-Erythrose 4-phosphate (R01829, EC 4.1.2.13). Catalysed by fructose-bisphosphate aldolase, class II: SEEH1578_01460; fructose-bisphosphate aldolase, class I: SEEH1578_19975.
Step 9: From the product of step 7: D-Erythrose 4-phosphate + D-Fructose 6-phosphate <=> Sedoheptulose 7-phosphate + D-Glyceraldehyde 3-phosphate. Reaction R08575 (SEEH1578_09065, SEEH1578_21680), as in step 7 of reaction sequence 1.
Step 10: From the product of step 8: Sedoheptulose 1,7-bisphosphate => Sedoheptulose 7-phosphate. Reaction R01845. No gene is listed for this step.
Step 11: Sedoheptulose 7-phosphate + D-Glyceraldehyde 3-phosphate <=> D-Ribose 5-phosphate + D-Xylulose 5-phosphate. Reaction R01641 (SEEH1578_01500, SEEH1578_20970, SEEH1578_20975, SEEH1578_21685), as in step 6 of reaction sequence 1.
Step 12: D-Ribose 5-phosphate <=> D-Ribulose 5-phosphate. Reaction R01056 (SEEH1578_01435, SEEH1578_01260), as in step 5 of reaction sequence 1.
Step 13: From the product of step 11: D-Xylulose 5-phosphate <=> D-Ribulose 5-phosphate. Reaction R01529 (SEEH1578_01235, SEEH1578_03495, SEEH1578_06665), as in step 4 of reaction sequence 1.
Step 14: D-Ribulose 5-phosphate => D-Ribulose 1,5-bisphosphate. ATP + D-Ribulose 5-phosphate <=> ADP + D-Ribulose 1,5-bisphosphate (R01523, EC 2.7.1.19). Catalysed by phosphoribulokinase: SEEH1578_03400.

Reaction sequence 14 (genes listed for only part of it):
Step 1: Acetyl-CoA <=> Pyruvate. Reaction R01196 (SEEH1578_17500), as in the alternative to steps 1-3 of reaction sequence 10.
Step 2: Pyruvate => Phosphoenolpyruvate. ATP + Pyruvate + H2O <=> AMP + Phosphoenolpyruvate + Orthophosphate (R00199, EC 2.7.9.2). Catalysed by pyruvate, water dikinase: SEEH1578_15975.
Step 3: Phosphoenolpyruvate => Oxaloacetate. Orthophosphate + Oxaloacetate <=> H2O + Phosphoenolpyruvate + CO2 (R00345, EC 4.1.1.31). Catalysed by phosphoenolpyruvate carboxylase: SEEH1578_06840.
Step 4: Oxaloacetate <=> (S)-Malate. Reaction R00342 (SEEH1578_02895), as in step 10 of reaction sequence 3.
Step 5: (S)-Malate <=> Fumarate. Reaction R01082 (SEEH1578_07680, SEEH1578_16560, SEEH1578_13195, SEEH1578_13190, fumC), as in step 9 of reaction sequence 3.
Step 6: Fumarate <=> Succinate. Reaction R02164 (sdhA, sdhB, sdhC, sdhD, SEEH1578_07900, SEEH1578_07895, SEEH1578_07890, SEEH1578_07885), as in step 8 of reaction sequence 3.
Step 7: Succinate <=> Succinyl-CoA. Reaction R00405 (SEEH1578_13095, sucC), as in step 7 of reaction sequence 3.
Step 8: Succinyl-CoA => Succinate semialdehyde. Reaction R09280. No gene is listed for this step.
Step 9: Succinate semialdehyde <=> 4-Hydroxybutanoic acid. Reaction R09281. No gene is listed for this step.
Step 10: 4-Hydroxybutanoic acid => 4-Hydroxybutyryl-CoA. Reaction R09279. No gene is listed for this step.
Step 11: 4-Hydroxybutyryl-CoA <=> Crotonoyl-CoA. Reaction R10782. No gene is listed for this step.
Step 12: Crotonoyl-CoA <=> (S)-3-Hydroxybutanoyl-CoA. (S)-3-Hydroxybutanoyl-CoA <=> Crotonoyl-CoA + H2O (R03026, EC 4.2.1.17). Catalysed by 3-hydroxyacyl-CoA dehydrogenase / enoyl-CoA hydratase / 3-hydroxybutyryl-CoA epimerase: fadJ (SEEH1578_21215); 3-hydroxyacyl-CoA dehydrogenase / enoyl-CoA hydratase / 3-hydroxybutyryl-CoA epimerase / enoyl-CoA isomerase: fadB (SEEH1578_05995).
Step 13: (S)-3-Hydroxybutanoyl-CoA <=> Acetoacetyl-CoA. (S)-3-Hydroxybutanoyl-CoA + NAD+ <=> Acetoacetyl-CoA + NADH + H+ (R01975, EC 1.1.1.35). Catalysed by 3-hydroxyacyl-CoA dehydrogenase / enoyl-CoA hydratase / 3-hydroxybutyryl-CoA epimerase: fadJ; 3-hydroxyacyl-CoA dehydrogenase / enoyl-CoA hydratase / 3-hydroxybutyryl-CoA epimerase / enoyl-CoA isomerase: fadB.
Step 14: Acetoacetyl-CoA <=> Acetyl-CoA. 2 Acetyl-CoA <=> CoA + Acetoacetyl-CoA (R00238, EC 2.3.1.9). Catalysed by acetyl-CoA C-acetyltransferase: SEEH1578_01150.

Further reactions:
Acetyl-CoA => Malonyl-CoA. ATP + Acetyl-CoA + HCO3- <=> ADP + Orthophosphate + Malonyl-CoA (R00742, EC 6.4.1.2). Catalysed by acetyl-CoA carboxylase, biotin carboxylase subunit: SEEH1578_03000; acetyl-CoA carboxylase carboxyl transferase subunit alpha: SEEH1578_10280; acetyl-CoA carboxylase carboxyl transferase subunit beta: SEEH1578_21105; acetyl-CoA carboxylase biotin carboxyl carrier protein: SEEH1578_02995.
3-Hydroxypropionyl-CoA => Propenoyl-CoA. 3-Hydroxypropionyl-CoA <=> Propenoyl-CoA + H2O (R03045, EC 4.2.1.17). Catalysed by 3-hydroxyacyl-CoA dehydrogenase / enoyl-CoA hydratase / 3-hydroxybutyryl-CoA epimerase: fadJ; 3-hydroxyacyl-CoA dehydrogenase / enoyl-CoA hydratase / 3-hydroxybutyryl-CoA epimerase / enoyl-CoA isomerase: fadB.
3-Methylfumaryl-CoA => (3S)-Citramalyl-CoA. 3-Methylfumaryl-CoA + H2O <=> (3S)-Citramalyl-CoA (R09282, EC 4.2.1.153). Catalysed by 3-methylfumaryl-CoA hydratase: SEEH1578_13675.
Hydrogen peroxide => Oxygen. 2 Hydrogen peroxide <=> Oxygen + 2 H2O (R00009, EC 1.11.1.6). Catalysed by catalase: katE (SEEH1578_15820).
Glycine => L-Serine. 5,10-Methylenetetrahydrofolate + Glycine + H2O <=> Tetrahydrofolate + L-Serine (R00945, EC 2.1.2.1). Catalysed by glycine hydroxymethyltransferase: glyA (SEEH1578_22095).
(S)-Malate <=> Pyruvate. (S)-Malate + NAD+ <=> Pyruvate + CO2 + NADH + H+ (R00214, EC 1.1.1.38). Catalysed by malate dehydrogenase (oxaloacetate-decarboxylating): SEEH1578_17070.
Acetate => Acetyl-CoA. ATP + Acetate + CoA <=> AMP + Diphosphate + Acetyl-CoA (R00235, EC 6.2.1.1). Catalysed by acetyl-CoA synthetase: SEEH1578_07545.
CO2 => Formate. CO2 + Hydrogen <=> Formate (R12754, EC 1.17.98.5). Catalysed by formate dehydrogenase (hydrogenase) / hydrogen-dependent carbon dioxide reductase: SEEH1578_07595, SEEH1578_07600.
10-Formyltetrahydrofolate => 5,10-Methenyltetrahydrofolate. 5,10-Methenyltetrahydrofolate + H2O <=> 10-Formyltetrahydrofolate + H+ (R01655, EC 3.5.4.9). Catalysed by methylenetetrahydrofolate dehydrogenase (NADP+) / methenyltetrahydrofolate cyclohydrolase: SEEH1578_12145.
5,10-Methenyltetrahydrofolate => 5,10-Methylenetetrahydrofolate. 5,10-Methylenetetrahydrofolate + NADP+ <=> 5,10-Methenyltetrahydrofolate + NADPH (R01220, EC 1.5.1.5). Catalysed by methylenetetrahydrofolate dehydrogenase (NADP+) / methenyltetrahydrofolate cyclohydrolase: SEEH1578_12145.
5,10-Methylenetetrahydrofolate => 5-Methyltetrahydrofolate. 5-Methyltetrahydrofolate + NAD+ <=> 5,10-Methylenetetrahydrofolate + NADH + H+ (R07168, EC 1.5.1.54). Catalysed by methylenetetrahydrofolate reductase (NADH): metF (SEEH1578_06805).
2-Dehydro-3-deoxy-D-gluconate => 2-Dehydro-3-deoxy-6-phospho-D-gluconate. ATP + 2-Dehydro-3-deoxy-D-gluconate <=> ADP + 2-Dehydro-3-deoxy-6-phospho-D-gluconate (R01541, EC 2.7.1.45). Catalysed by 2-dehydro-3-deoxygluconokinase: SEEH1578_04140.
Oxaloacetate => Phosphoenolpyruvate. ATP + Oxaloacetate <=> ADP + Phosphoenolpyruvate + CO2 (R00341, EC 4.1.1.49). Catalysed by phosphoenolpyruvate carboxykinase (ATP): SEEH1578_03580.
(S)-Malate <=> Pyruvate + CO2. (S)-Malate + NADP+ <=> Pyruvate + CO2 + NADPH + H+ (R00216, EC 1.1.1.40). Catalysed by malate dehydrogenase (oxaloacetate-decarboxylating)(NADP+): SEEH1578_21675.
D-Ribose 5-phosphate <=> 5-Phospho-alpha-D-ribose 1-diphosphate. ATP + D-Ribose 5-phosphate <=> AMP + 5-Phospho-alpha-D-ribose 1-diphosphate (R01049, EC 2.7.6.1). Catalysed by ribose-phosphate pyrophosphokinase: SEEH1578_18160.
2-Oxoglutarate <=> L-Glutamate. L-Glutamate + NADP+ + H2O <=> 2-Oxoglutarate + Ammonia + NADPH + H+ (R00248, EC 1.4.1.3). Catalysed by glutamate dehydrogenase (NAD(P)+): SEEH1578_18235.
Succinate semialdehyde <=> 4-Hydroxybutanoic acid. 4-Hydroxybutanoic acid + NAD+ <=> Succinate semialdehyde + NADH + H+ (R01644, EC 1.1.1.61). Catalysed by 4-hydroxybutyrate dehydrogenase / sulfolactaldehyde 3-reductase: SEEH1578_06140.
2-Oxoglutarate => Succinyl-CoA. 2-Oxoglutarate + CoA + NAD+ <=> Succinyl-CoA + CO2 + NADH + H+ (R08549, EC 1.2.1.105). Catalysed by 2-oxoglutarate dehydrogenase E1 component: sucA; dihydrolipoyl dehydrogenase: SEEH1578_09810; 2-oxoglutarate dehydrogenase E2 component (dihydrolipoamide succinyltransferase): SEEH1578_13085.
alpha-D-Glucose 6-phosphate <=> beta-D-Fructose 6-phosphate (R02740, EC 5.3.1.9). Catalysed by glucose-6-phosphate isomerase: pgi; glucose-6-phosphate isomerase, archaeal: SEEH1578_22585.
L-Serine => Ammonia + Pyruvate. L-Serine <=> Pyruvate + Ammonia (R00220, EC 4.3.1.17, 4.3.1.19). Catalysed by L-serine dehydratase: SEEH1578_00910, SEEH1578_02345, SEEH1578_18390, SEEH1578_20255; threonine dehydratase: SEEH1578_02365, SEEH1578_05640.
Ammonia => Carbamoyl phosphate. ATP + Ammonia + HCO3- <=> ADP + Carbamoyl phosphate + H2O (R00150, EC 2.7.2.2). Catalysed by carbamate kinase: SEEH1578_08390, SEEH1578_12095.
Formate => CO2. Formate + NAD+ <=> H+ + CO2 + NADH (R00519, EC 1.17.1.9). Catalysed by formate dehydrogenase major subunit: SEEH1578_06215, SEEH1578_06220; formate dehydrogenase iron-sulfur subunit: SEEH1578_06210; formate dehydrogenase subunit gamma: SEEH1578_06205.
D-Gluconic acid => 6-Phospho-D-gluconate. ATP + D-Gluconic acid <=> ADP + 6-Phospho-D-gluconate (R01737, EC 2.7.1.12). Catalysed by gluconokinase: gntK (SEEH1578_03790), idnK (SEEH1578_08490).
Formaldehyde => Formate. S-Formylglutathione + H2O <=> Formate + Glutathione (R00527, EC 3.1.2.12). Catalysed by S-formylglutathione hydrolase: SEEH1578_20245.
Formaldehyde => Formate. S-(Hydroxymethyl)glutathione + NAD+ <=> S-Formylglutathione + NADH + H+ (R06983, EC 1.1.1.284). Catalysed by S-(hydroxymethyl)glutathione dehydrogenase / alcohol dehydrogenase: SEEH1578_17380.

Name of this pathway: Carbon metabolism - Salmonella enterica subsp. enterica serovar Heidelberg 41578
KEGG pathway seeh01200
Class: Pathway map

Carbon metabolism is the most basic aspect of life. This map presents an overall view of central carbon metabolism, where the number of carbons is shown for each compound denoted by a circle, excluding a cofactor (CoA, CoM, THF, or THMPT) that is replaced by an asterisk. The map contains carbon utilization pathways of glycolysis (map00010), pentose phosphate pathway (map00030), and citrate cycle (map00020), and six known carbon fixation pathways (map00710 and map00720) as well as some pathways of methane metabolism (map00680). The six carbon fixation pathways are: (1) reductive pentose phosphate cycle (Calvin cycle) in plants and cyanobacteria that perform oxygenic photosynthesis, (2) reductive citrate cycle in photosynthetic green sulfur bacteria and some chemolithoautotrophs, (3) 3-hydroxypropionate bi-cycle in photosynthetic green nonsulfur bacteria, two variants of 4-hydroxybutyrate pathways in Crenarchaeota called (4) hydroxypropionate-hydroxybutyrate cycle and (5) dicarboxylate-hydroxybutyrate cycle, and (6) reductive acetyl-CoA pathway in methanogenic bacteria.

Modules complete in this genome:
Serine biosynthesis, glycerate-3P => serine (M00020)
Cysteine biosynthesis, serine => cysteine (M00021)
Formaldehyde assimilation, ribulose monophosphate pathway (M00345)
Citrate cycle, first carbon oxidation, oxaloacetate => 2-oxoglutarate (M00010)
Citrate cycle, second carbon oxidation, 2-oxoglutarate => oxaloacetate (M00011)
Glyoxylate cycle (M00012)
Glycolysis, core module involving three-carbon compounds (M00002)
Pentose phosphate pathway (Pentose phosphate cycle) (M00004)
PRPP biosynthesis, ribose-5P => PRPP (M00005)
Pentose phosphate pathway, oxidative phase, glucose-6P => ribulose-5P (M00006)
Glycolysis (Embden-Meyerhof pathway), glucose => pyruvate (M00001)
Pentose phosphate pathway, non-oxidative phase, fructose-6P => ribose-5P (M00007)
Entner-Doudoroff pathway, glucose-6P => glyceraldehyde-3P + pyruvate (M00008)
Citrate cycle (TCA cycle, Krebs cycle) (M00009)
Glycine cleavage system (M00621)
Phosphate acetyltransferase-acetate kinase pathway, acetyl-CoA => acetate (M00579)
Pentose phosphate pathway, archaea, fructose-6P => ribose-5P (M00580)
CAM (Crassulacean acid metabolism), dark (M00168)
Pyruvate oxidation, pyruvate => acetyl-CoA (M00307)
Methylcitrate cycle (M00982)
